Vitamin B6 metabolism in Bacteroides thetaiotaomicron
Subsystem of Bacteroides_thetaiotaomicron (ChildrenGutMicrobialGEMs), a genome-scale metabolic model of Bacteroides thetaiotaomicron. It holds 12 reactions.

reaction | equation | compartment | EC | gene rule | PMID
rxn00124: ATP:pyridoxal 5'-phosphotransferase | ATP + Pyridoxal <=> ADP + Pyridoxal phosphate | cyrosol | 2.7.1.35 | - | -
rxn01807: ATP:pyridoxal 5'-phosphotransferase | ATP + PM <=> ADP + Pyridoxamine phosphate | cyrosol | 2.7.1.35 | - | -
rxn00208: Pyridoxamine-5'-phosphate:oxygen oxidoreductase (deaminating) | H2O + O2 + Pyridoxamine phosphate => Pyridoxal phosphate + NH3 + H2O2 | cyrosol | 1.4.3.5 | - | -
rxn01396: ATP:pyridoxal 5'-phosphotransferase | ATP + Pyridoxol <=> ADP + Pyridoxine phosphate | cyrosol | 2.7.1.- | - | -
rxn00209: Pyridoxine 5-phosphate:oxygen oxidoreductase (deaminating) | O2 + Pyridoxine phosphate => Pyridoxal phosphate + H2O2 | cyrosol | 1.4.3.5 | - | -
rxn03446: O-Phospho-4-hydroxy-L-threonine phospho-lyase (adding water) | H2O + 4-(Phosphonooxy)-threonine => H+ + Phosphate + 4-Hydroxy-L-threonine | cyrosol | 4.2.3.1 | - | -
rxn01331: D-erythrose 4-phosphate:NAD+ oxidoreductase | H2O + NAD + D-Erythrose4-phosphate => 2 H+ + NADH + 4-Phosphoerythronate | cyrosol | 1.2.1.72 | - | -
rxn02939: 4-phospho-D-erythronate:NAD+ 2-oxidoreductase | NAD + 4-Phosphoerythronate <=> H+ + NADH + 2-Oxo-3-hydroxy-4-phosphobutanoate | cyrosol | 1.1.1.290 | - | -
rxn03445: O-Phospho-4-hydroxy-L-threonine:2-oxoglutarate aminotransferase | 2-Oxoglutarate + 4-(Phosphonooxy)-threonine <=> L-Glutamate + 2-Oxo-3-hydroxy-4-phosphobutanoate | cyrosol | 2.6.1.52 | - | -
rxn03951: NAD-dependent threonine 4-phosphate dehydrogenase | NAD + 4-(Phosphonooxy)-threonine <=> H+ + NADH + 2-Amino-3-oxo-4-phosphonooxybutyrate | cyrosol | 1.1.1.262 | - | -
rxn05116 | H+ + 2-Amino-3-oxo-4-phosphonooxybutyrate => CO2 + 3-Amino-2-oxopropyl phosphate | cyrosol | - | unknown gene | -
rxn04070: pyridoxine 5'-phosphate synthase | 1-deoxy-D-xylulose5-phosphate + 3-Amino-2-oxopropyl phosphate => 2 H+ + 2 H2O + Phosphate + Pyridoxine phosphate | cyrosol | 2.6.99.2 | - | -